Rhodosporidium toruloides-GEM_v1.3.0 (ranaabarghout/kinGEMs): Lysine biosynthesis
Organism: Rhodotorula toruloides NP11
16 reactions and 15 genes.
The model file names no subsystems; reactions are grouped by the subsystem or pathway that their identifiers have in BiGG, VMH, KEGG or MetaCyc, so a group may be only a fragment of its pathway.

- ATP + L-aspartate => 4-phospho-L-aspartate + ADP in the cytoplasm. aspartate kinase (EC 2.7.2.4), encoded by RHTO_08097. Rhea 23776; KEGG R00480; MetaNetX MNXR96085. Included by getModelFromHomology
- 4-phospho-L-aspartate + H+ + NADPH => L-aspartate 4-semialdehyde + NADP(+) + phosphate in the cytoplasm. aspartate-semialdehyde dehydrogenase (EC 1.2.1.11), encoded by RHTO_06811. Rhea 24284; KEGG R02291; MetaNetX MNXR96039. Included by getModelFromHomology
- H+ + L-aspartate 4-semialdehyde + NADH => L-homoserine + NAD in the cytoplasm. homoserine dehydrogenase (NADH) (EC 1.1.1.3), encoded by RHTO_05802. Rhea 15757; KEGG R01773; MetaNetX MNXR100735. Included by getModelFromHomology
- H+ + L-aspartate 4-semialdehyde + NADPH => L-homoserine + NADP(+) in the cytoplasm. homoserine dehydrogenase (NADP) (EC 1.1.1.3), encoded by RHTO_05802. Rhea 15761; KEGG R01775; MetaNetX MNXR100734. Included by getModelFromHomology
- 2-oxoglutarate + acetyl-CoA + H2O => CoA + H+ + homocitrate in the nucleus. homocitrate synthase (EC 2.3.3.14), encoded by RHTO_06979. Rhea 12929; KEGG R00271; MetaNetX MNXR106445;MNXR141692. Included by getModelFromHomology
- 2-oxoglutarate + acetyl-CoA + H2O => CoA + H+ + homocitrate in the mitochondrion. homocitrate synthase (EC 2.3.3.14), encoded by RHTO_06979. Rhea 12929; KEGG R00271; MetaNetX MNXR106445;MNXR141692. Included by getModelFromHomology
- homocitrate => but-1-ene-1,2,4-tricarboxylic acid + H2O in the mitochondrion. 2-methylcitrate dehydratase (EC 4.2.1.36), encoded by RHTO_05318. Rhea 26101;26105; KEGG R03444; MetaNetX MNXR108174;MNXR141287. Included by getModelFromHomology
- but-1-ene-1,2,4-tricarboxylic acid + H2O => homoisocitrate in the mitochondrion. homoacontinate hydratase (EC 4.2.1.36), encoded by RHTO_00539 or RHTO_05318 or RHTO_08030. Rhea 15485; KEGG R04371; MetaNetX MNXR100552;MNXR138505. Included by getModelFromHomology
- homoisocitrate + NAD => 2-oxoadipic acid + CO2 + H+ + NADH in the mitochondrion. homoisocitrate dehydrogenase (EC 1.1.1.87), encoded by RHTO_06717. Rhea 11900; KEGG R01934; MetaNetX MNXR107239;MNXR139078. Manual curation
- 2-oxoadipic acid + L-glutamate => 2-oxoglutarate + L-2-aminoadipate in the cytoplasm. 2-aminoadipate transaminase (EC 2.6.1.39, 2.6.1.57, 2.6.1.7), encoded by RHTO_07353. Rhea 12601; KEGG R01939; MetaNetX MNXR95160. Included by getModelFromHomology
- 2-oxoglutarate + L-phenylalanine => keto-phenylpyruvate + L-glutamate in the cytoplasm. phenylalanine transaminase (EC 2.6.1.39, 2.6.1.57), encoded by RHTO_00143 or RHTO_07034. Rhea 25152; MetaNetX MNXR126234. Identified by MENECO to produce biomass components
- H+ + L-allysine + L-glutamate + NADPH => H2O + L-saccharopine + NADP(+) in the cytoplasm. saccharopine dehydrogenase (NADP, L-glutamate forming) (EC 1.5.1.10), encoded by RHTO_04540. Rhea 10020; KEGG R02315; MetaNetX MNXR104236. Included by getModelFromHomology
- H2O + L-saccharopine + NAD => 2-oxoglutarate + H+ + L-lysine + NADH in the cytoplasm. saccharopine dehydrogenase (NAD, L-lysine forming) (EC 1.5.1.7), encoded by RHTO_03579. Rhea 12440; KEGG R00715; MetaNetX MNXR104237. Included by getModelFromHomology
- 2-oxoglutarate + L-tryptophan => indole-3-pyruvate + L-glutamate in the cytoplasm. tryptophan transaminase (EC 2.6.1.39, 2.6.1.57), encoded by RHTO_00143 or RHTO_07034. Rhea 14093; KEGG R00684; MetaNetX MNXR104947. Identified by MENECO to produce biomass components
- 3-(4-hydroxyphenyl)pyruvate + L-glutamate => 2-oxoglutarate + L-tyrosine in the cytoplasm. tyrosine transaminase (EC 2.6.1.39, 2.6.1.57), encoded by RHTO_00143 or RHTO_07034. Rhea 15093; KEGG R00734; MetaNetX MNXR105000. Identified by MENECO to produce biomass components
- ATP + H+ + L-2-aminoadipate + NADPH => AMP + diphosphate + L-allysine + NADP(+) in the cytoplasm. L-aminoadipate-semialdehyde dehydrogenase (NADPH) (EC 1.2.1.31, 1.2.1.95, 2.7.8.7), encoded by RHTO_01494 and RHTO_06911. Rhea 46936; MetaNetX MNXR95156. Identified by MENECO to produce biomass components

Genes: RHTO_07353, RHTO_05318, RHTO_08097, RHTO_06811, RHTO_00539, RHTO_08030, RHTO_06979, RHTO_06717, RHTO_05802, RHTO_01494, RHTO_06911, RHTO_00143, RHTO_07034, RHTO_03579, RHTO_04540